One subsystem of Path2Models BMID000000140578, a genome-scale metabolic model of Mycobacterium sp. (strain Spyr1): 13 reactions and 21 genes.
The model assigns no subsystems; reactions are grouped by the KEGG pathway of their KEGG reaction, so a group may be only a fragment of its pathway. Arrows are two-way because the pipeline did not curate directions.

- H2O + N(tele)-methylhistaminium + dioxygen <-> NH4(+) + hydrogen peroxide + 1-methylimidazole-4-acetaldehyde in the intracellular. N-Methylhistamine:oxygen oxidoreductase (deaminating) (copper-containing) (EC 1.4.3.4), encoded by Mspyr1_49510.
- ATP + 5-phosphoribosyl diphosphate <-> diphosphate(3-) + 1-(5-phospho-D-ribosyl)-ATP in the intracellular. 1-(5-phospho-D-ribosyl)-ATP:diphosphate phospho-alpha-D-ribosyl-transferase (EC 2.4.2.17), encoded by Mspyr1_23720.
- H(+) + diphosphate(3-) + 1-(5-phosphoribosyl)-5'-AMP <-> 1-(5-phospho-D-ribosyl)-ATP + H2O in the intracellular. Phosphoribosyl-ATP pyrophosphohydrolase (EC 3.6.1.31), encoded by Mspyr1_23710.
- 3-(imidazol-4-yl)-2-oxopropyl phosphate(2-) + L-glutamate <-> L-histidinol phosphate(1-) + 2-oxoglutarate in the intracellular. 5-Amino-2-oxopentanoate:2-oxoglutarate aminotransferase (EC 2.6.1.9), encoded by Mspyr1_29550 or Mspyr1_49890.
- L-histidinol(1+) + phosphate <-> L-histidinol phosphate(1-) + H2O in the intracellular. L-Histidinol-phosphate phosphohydrolase (EC 3.1.3.15), encoded by Mspyr1_38530.
- 3-(imidazol-4-yl)-2-oxopropyl phosphate(2-) + H2O <-> D-erythro-1-(imidazol-4-yl)glycerol 3-phosphate(2-) in the intracellular. D-erythro-1-(Imidazol-4-yl)glycerol 3-phosphate hydro-lyase (EC 4.2.1.19), encoded by Mspyr1_29540.
- H(+) + D-erythro-1-(imidazol-4-yl)glycerol 3-phosphate(2-) + 5-amino-1-(5-phospho-D-ribosyl)imidazole-4-carboxamide(2-) + L-glutamate <-> 5-[(5-phospho-1-deoxy-D-ribulos-1-ylimino)methylamino]-1-(5-phospho-D-ribosyl)imidazole-4-carboxamide + L-glutamine zwitterion in the intracellular. R04558 (EC 2.4.2.-, 4.1.3.-), encoded by Mspyr1_29500 or Mspyr1_29530.
- 1-(5-phospho-D-ribosyl)-5-[(5-phospho-D-ribosylamino)methylideneamino]imidazole-4-carboxamide(4-) <-> 5-[(5-phospho-1-deoxy-D-ribulos-1-ylimino)methylamino]-1-(5-phospho-D-ribosyl)imidazole-4-carboxamide in the intracellular. N-(5'-Phospho-D-ribosylformimino)-5-amino-1- (5''-phospho-D-ribosyl)-4-imidazolecarboxamide ketol-isomerase (EC 5.3.1.16), encoded by Mspyr1_29520.
- 1-(5-phospho-D-ribosyl)-5-[(5-phospho-D-ribosylamino)methylideneamino]imidazole-4-carboxamide(4-) <-> 1-(5-phosphoribosyl)-5'-AMP + H2O in the intracellular. 1-(5-phospho-D-ribosyl)-AMP 1,6-hydrolase (EC 3.5.4.19), encoded by Mspyr1_29490.
- H(+) + S-adenosyl-L-homocysteine + N(pros)-methyl-L-histidine <-> L-histidine zwitterion + S-adenosyl-L-methionine in the intracellular. S-adenosyl-L-methionine:L-histidine N-methyltransferase (EC 2.1.1.-), encoded by Mspyr1_02450 or Mspyr1_11010 or Mspyr1_32700.
- H2O + L-histidinal + NAD(+) <-> 2 H(+) + NADH(2-) + L-histidine zwitterion in the intracellular. L-histidinal:NAD+ oxidoreductase (EC 1.1.1.23), encoded by Mspyr1_29560.
- 2 H(+) + NADH(2-) + imidazole-4-acetate <-> imidazole-4-acetaldehyde + H2O + NAD(+) in the intracellular. Imidazole acetaldehyde:NAD+ oxidoreductase (EC 1.2.1.3), encoded by Mspyr1_00900 or Mspyr1_09860 or Mspyr1_11810 or Mspyr1_39130 or Mspyr1_42090 or Mspyr1_43690.
- H(+) + NADH(2-) + L-histidinal <-> L-histidinol(1+) + NAD(+) in the intracellular. L-Histidinol:NAD+ oxidoreductase (EC 1.1.1.23), encoded by Mspyr1_29560.

Genes: Mspyr1_00900, Mspyr1_09860, Mspyr1_11810, Mspyr1_39130, Mspyr1_42090, Mspyr1_43690, Mspyr1_49510, Mspyr1_23720, Mspyr1_29560, Mspyr1_38530, Mspyr1_29550, Mspyr1_49890, Mspyr1_29540, Mspyr1_29520, Mspyr1_29490, Mspyr1_23710, Mspyr1_29500, Mspyr1_29530, Mspyr1_02450, Mspyr1_11010, Mspyr1_32700

Subsystem: Histidine metabolism